Carbohydrates and related molecules in an organism or community that the file does not name
Subsystem of GCF_012317185.1 (pascalaldo/bigg_models_data), a genome-scale metabolic model of an organism or community that the file does not name. It holds 9 reactions and 9 genes.
The model file names no subsystems; reactions are grouped by the subsystem or pathway that their identifiers have in BiGG, VMH, KEGG or MetaCyc, so a group may be only a fragment of its pathway.

- L-Arabinose + H+ + NADPH <-> L Arabinitol + NADP+ in the cytosol. Arabinose reductase (EC 1.1.1.2, 1.1.1.21), encoded by CLOINNGCF_012317185_17480. MetaNetX MNXR95911.
- Cellobiose + H2O -> 2 D-Glucose in the extracellular space. Beta glucosidase  cellobiose (EC 3.2.1.21, 3.2.1.74), encoded by CLOINNGCF_012317185_00840 or CLOINNGCF_012317185_17560. KEGG R00306, R06104; MetaNetX MNXR96241.
- H2O + Alpha Methyl D glucoside -> D-Glucose + Methanol in the extracellular space. Beta glucosidase  methyl alpha D glucoside (EC 3.2.1.21), encoded by CLOINNGCF_012317185_17560. MetaNetX MNXR142673.
- H2O + Beta Methylglucoside -> D-Glucose + Methanol in the extracellular space. Beta glucosidase (EC 3.2.1.21), encoded by CLOINNGCF_012317185_17560. MetaNetX MNXR96248.
- 2 Glyoxylate + H+ -> 2 Hydroxy 3 oxopropanoate + CO2 in the cytosol. Glyoxalate carboligase (EC 4.1.1.47), no gene assigned. Rhea 10136, 10137; KEGG R00013; MetaNetX MNXR100303.
- (R)-Glycerate + NAD+ <-> 2 Hydroxy 3 oxopropanoate + H+ + NADH in the cytosol. 2 hydroxy 3 oxopropionate reductase  NAD (EC 1.1.1.60), encoded by CLOINNGCF_012317185_14170. Rhea 18845, 18846; KEGG R01745; MetaNetX MNXR100682.
- 2-Inosose + ATP -> ADP + Dihydroxyacetone phosphate + 2 H+ + Malonate semialdehyde in the cytosol. Inositol catabolic reactions  lumped, encoded by CLOINNGCF_012317185_22780. MetaNetX MNXR100843.
- Beta D glucose 6 phosphate <-> Beta D Glucose 1 phosphate in the cytosol. B phosphoglucomutase (EC 5.4.2.6), encoded by CLOINNGCF_012317185_23000. Rhea 20113, 20114; KEGG R02728; MetaNetX MNXR102549.
- H2O + Salicin 6-phosphate -> 2 Hydroxymethyl phenol + D-Glucose 6-phosphate in the cytosol. Salicin 6 phosphate glucohydrolase (EC 3.2.1.86), encoded by CLOINNGCF_012317185_00175 or CLOINNGCF_012317185_08285 or CLOINNGCF_012317185_15110 or (CLOINNGCF_012317185_00175 and CLOINNGCF_012317185_08285). MetaNetX MNXR95104.